One subsystem of AGORA2 Clostridium butyricum 5521, a genome-scale metabolic model of Clostridium butyricum 5521, version 2.01: 3 reactions and 7 genes.

reaction | equation | compartment | EC | gene rule | PMID
geranyl-diphosphate diphosphate-lyase [(3R)-linalool-forming] | Geranyl diphosphate + H2O <-> (3R)-Linalool + Diphosphate | cytosol | - | CBY_RS18620 or WP_003412115.1 | -
geranial:NAD+ oxidoreductase | H2O + NAD+ + trans-Citral <-> Geranic acid + 2 H+ + NADH | cytosol | - | WP_003406245.1 or CBY_RS00210 | -
3-hydroxy-3-(4-methylpent-3-en-1-yl)glutaryl-CoA acetate-lyase | 3-Hydroxy-3-(4-methylpent-3-en-1-yl)glutaryl-CoA <-> 7-Methyl-3-oxo-6-octenoyl-CoA + Acetate | cytosol | - | CBY_RS07195 or WP_002579040.1 or WP_003410324.1 | -

Genes: CBY_RS18620, WP_003412115.1, WP_003406245.1, CBY_RS00210, CBY_RS07195, WP_002579040.1, WP_003410324.1

Subsystem: Geraniol degradation